One subsystem of Methylocystis_parvus (xinlia/BuildGEM), a genome-scale metabolic model of Methylocystis parvus: 12 reactions and 18 genes.
The model file names no subsystems; reactions are grouped by the subsystem or pathway that their identifiers have in BiGG, VMH, KEGG or MetaCyc, so a group may be only a fragment of its pathway.

- NAD + L-Malate ⇌ NADH + Oxaloacetate + H+ in the cytosol_0. (S)-malate:NAD+ oxidoreductase (EC 1.1.1.299, 1.1.1.37), encoded by 6666666.378008.peg.3645.
- H2O + Acetyl-CoA + Oxaloacetate → CoA + H+ + Citrate in the cytosol_0. acetyl CoA oxaloacetate C acetyltransferase thioester hydrolysing (EC 2.3.3.1, 2.3.3.16, 2.3.3.3), encoded by 6666666.378008.peg.1767 or 6666666.378008.peg.4648 or 6666666.378008.peg.4647.
- Citrate ⇌ H2O + cis-Aconitate in the cytosol_0. citrate hydro lyase cis aconitate forming (EC 4.2.1.3, 4.2.1.4), encoded by 6666666.378008.peg.2478.
- Isocitrate ⇌ H2O + cis-Aconitate in the cytosol_0. isocitrate hydro lyase cis aconitate forming (EC 4.2.1.3), encoded by 6666666.378008.peg.2478.
- ATP + CoA + Succinate ⇌ ADP + Phosphate + Succinyl-CoA in the cytosol_0. Succinate:CoA ligase (ADP-forming) (EC 6.2.1.5), encoded by 6666666.378008.peg.3658 or 6666666.378008.peg.4599 or 6666666.378008.peg.3658 or 6666666.378008.peg.4599 or 6666666.378008.peg.2022 or 6666666.378008.peg.4598 or 6666666.378008.peg.2022 or 6666666.378008.peg.4598.
- Succinyl-CoA + Dihydrolipoamide ⇌ CoA + S-Succinyldihydrolipoamide in the cytosol_0. succinyl-CoA:enzyme N6-(dihydrolipoyl)lysine S-succinyltransferase (EC 2.3.1.61), encoded by 6666666.378008.peg.4673.
- Lipoamide + 3-Carboxy-1-hydroxypropyl-ThPP ⇌ TPP + S-Succinyldihydrolipoamide in the cytosol_0. 3-Carboxy-1-hydroxypropyl-ThPP:lipoamde (EC 1.2.4.2), no gene assigned.
- 2-Oxoglutarate + TPP + H+ → CO2 + 3-Carboxy-1-hydroxypropyl-ThPP in the cytosol_0. 2-Oxoglutarate:Thiamin diphosphate 2-oxidoreductase(decarboxylating (EC 1.2.4.2), encoded by 6666666.378008.peg.4674 or 6666666.378008.peg.2021.
- L-Malate ⇌ H2O + Fumarate in the cytosol_0. S malate hydro lyase fumarate forming (EC 4.2.1.2), encoded by 6666666.378008.peg.1173.
- NADP + Isocitrate ⇌ NADPH + H+ + Oxalosuccinate in the cytosol_0. Isocitrate:NADP+ oxidoreductase (decarboxylating) (EC 1.1.1.42), encoded by 6666666.378008.peg.4677.
- H+ + Oxalosuccinate → CO2 + 2-Oxoglutarate in the cytosol_0. oxalosuccinate carboxy lyase 2 oxoglutarate forming (EC 1.1.1.42, 4.1.1.-), encoded by 6666666.378008.peg.4677.
- Succinate + Ubiquinone-8 → Fumarate + Ubiquinol-8 in the cytosol_0. Succinate:ubiquinone oxidoreductase (EC 1.3.5.1), encoded by 6666666.378008.peg.2270 or 6666666.378008.peg.2275 or 6666666.378008.peg.2273 or 6666666.378008.peg.2274.

Genes: 6666666.378008.peg.4677, 6666666.378008.peg.4673, 6666666.378008.peg.3645, 6666666.378008.peg.3658, 6666666.378008.peg.4599, 6666666.378008.peg.2022, 6666666.378008.peg.4598, 6666666.378008.peg.1173, 6666666.378008.peg.2478, 6666666.378008.peg.1767, 6666666.378008.peg.4648, 6666666.378008.peg.4647, 6666666.378008.peg.4674, 6666666.378008.peg.2021, 6666666.378008.peg.2270, 6666666.378008.peg.2275, 6666666.378008.peg.2273, 6666666.378008.peg.2274

Subsystem: Citrate cycle (TCA cycle)